Arginine and proline metabolism in Yarrowia lipolytica
Subsystem of Genome-scale model of Yarrowia lipolytica W29 (yhong075-sketch/iyali26_gem), a genome-scale metabolic model of Yarrowia lipolytica. It holds 31 reactions and 36 genes.

1. amidase, EC 3.5.1.4, 6.3.5.7
   H2O + 4-guanidinobutanamide → ammonium + 4-guanidinobutanoic acid + H+_p+1  (cytoplasm)
   Genes: (COBRAProtein165 and YALI1_E41276g and YALI1_F21875g) or COBRAProtein168

2. allophanate hydrolase, EC 3.5.1.54
   H+_p+1 + H2O + urea-1-carboxylic acid → 2 ammonium + 2 CO2  (cytoplasm)
   Genes: YALI1_B19217g or COBRAProtein153 or YALI1_E41754g

3. argininosuccinate lyase, EC 4.3.2.1
   (N(omega)-L-arginino)succinic acid + H+_p+1 ⇌ fumarate + L-arginine  (cytoplasm)
   Genes: YALI1_D34865g

4. arginase, EC 3.5.3.1
   H2O + L-arginine → urea + ornithine  (cytoplasm)
   Genes: COBRAProtein173

5. urea carboxylase, EC 6.3.4.6
   ATP + bicarbonate + urea → phosphate + ADP + urea-1-carboxylic acid  (cytoplasm)
   Genes: YALI1_B19217g or COBRAProtein153 or YALI1_E41754g

6. ornithine carbamoyltransferase, EC 2.1.3.3
   ornithine + carbamoyl phosphate → H+_p+1 + phosphate + L-citrulline  (cytoplasm)
   Genes: YALI1_D18130g

7. arginine-specific carbamoyl-phosphate synthase (glutamine-hydrolysing), EC 6.3.5.5, 3.5.1.2, 6.3.4.16
   H2O + L-glutamine + 2 ATP + bicarbonate + H+_p+1 → phosphate + L-glutamate + 2 ADP + carbamoyl phosphate  (cytoplasm)
   Genes: YALI1_C33005g or COBRAProtein182 or COBRAProtein183

8. glutamate 5-kinase, EC 2.7.2.11
   L-glutamate + ATP → ADP + L-gamma-glutamyl phosphate + 2 H+_p+1  (cytoplasm)
   Genes: YALI1_A20176g

9. glutamate-5-semialdehyde dehydrogenase, EC 1.2.1.41
   3 H+_p+1 + NADPH + L-gamma-glutamyl phosphate → phosphate + NADP(+)_C21H28N7O17P3 + L-glutamic 5-semialdehyde  (cytoplasm)
   Genes: COBRAProtein366

10. L-glutamate 5-semialdehyde dehydratase
   L-glutamic 5-semialdehyde ⇌ H+_p+1 + H2O + 1-pyrroline-5-carboxylate  (cytoplasm)

11. L-hydroxyproline reductase (NADP), EC 1.5.1.2
   4 H+_p+1 + NADPH + 1-pyrroline-3-hydroxy-5-carboxylic acid → NADP(+)_C21H28N7O17P3 + L-proline + H2O  (cytoplasm)
   Genes: YALI1_B18955g

12. ornithine decarboxylase, EC 4.1.1.17
   H+_p+1 + ornithine → CO2 + putrescine  (cytoplasm)
   Genes: YALI1_B15015g

13. pyrroline-5-carboxylate reductase, EC 1.5.1.2
   2 H+_p+1 + NADPH + 1-pyrroline-5-carboxylate → NADP(+)_C21H28N7O17P3 + L-proline  (cytoplasm)
   Genes: YALI1_B18955g

14. L-Glutamate 5-semialdehyde:NAD+ oxidoreductase, EC 1.5.1.12, 1.2.1.88
   H2O + NAD + L-glutamic 5-semialdehyde → L-glutamate + NADH  (cytoplasm)
   Genes: YALI1_B12993g

15. argininosuccinate synthase, EC 6.3.4.5
   ATP + L-aspartate + L-citrulline ⇌ AMP + diphosphate + (N(omega)-L-arginino)succinic acid  (cytoplasm)
   Genes: YALI1_D17462g

16. ornithine transaminase, EC 2.6.1.13
   2-oxoglutarate + ornithine → L-glutamate + L-glutamic 5-semialdehyde + H+_p+1  (cytoplasm)
   Genes: YALI1_C05908g

17. Aminobutyraldehyde dehydrogenase, EC 1.2.1.3, 1.2.1.-, 1.2.1.19
   H2O + NAD + 4-aminobutanal → NADH + gamma-aminobutyrate + H+_p+1  (mitochondria)
   Genes: YALI1_C04093g or YALI1_D10197g or COBRAProtein147 or YALI1_F06858g

18. acteylornithine transaminase, EC 2.6.1.11
   L-glutamate + 2-acetamido-5-oxopentanoate + H+_p+1 → 2-oxoglutarate + N(2)-acetyl-L-ornithine  (mitochondria)
   Genes: COBRAProtein98

19. L-erythro-4-hydroxyglutamate:2-oxoglutarate aminotransferase, EC 2.6.1.23, 2.6.1.1
   2-oxoglutarate + erythro-4-hydroxy-L-glutamic acid → L-glutamate + 4-hydroxy-2-oxoglutarate + 2 H+_p+1  (mitochondria)
   Genes: YALI1_B03198g or YALI1_F36966g

20. L-1-pyrroline-3-hydroxy-5-carboxylate dehydrogenase, EC 1.2.1.88
   2 H2O + NAD + 1-pyrroline-3-hydroxy-5-carboxylic acid + H+_p+1 → NADH + erythro-4-hydroxy-L-glutamic acid  (mitochondria)
   Genes: YALI1_B12993g

21. L-4-hydroxyglutamate semialdehyde dehydrogenase, EC 1.5.1.12, 1.2.1.88
   H2O + NAD + L-4-hydroxyglutamic semialdehyde ⇌ NADH + erythro-4-hydroxy-L-glutamic acid  (mitochondria)
   Genes: YALI1_B12993g

22. ornithine transacetylase, EC 2.3.1.35, 2.3.1.1
   L-glutamate + N(2)-acetyl-L-ornithine + H+_p+1 → N-acetyl-L-glutamate + ornithine  (mitochondria)
   Genes: COBRAProtein499

23. acetylglutamate kinase, EC 2.7.2.8
   ATP + N-acetyl-L-glutamate → ADP + N-acetyl-L-gamma-glutamyl phosphate  (mitochondria)
   Genes: YALI1_B22853g

24. N-acetyl-g-glutamyl-phosphate reductase, EC 1.2.1.38
   NADPH + N-acetyl-L-gamma-glutamyl phosphate → phosphate + NADP(+)_C21H28N7O17P3 + 2-acetamido-5-oxopentanoate  (mitochondria)
   Genes: YALI1_B22853g

25. N-acteylglutamate synthase, EC 2.3.1.1, 2.3.1.35
   L-glutamate + acetyl-CoA → CoA + N-acetyl-L-glutamate  (mitochondria)
   Genes: COBRAProtein498 or COBRAProtein499

26. L-erythro-4-hydroxyglutamate:2-oxoglutarate aminotransferase, EC 2.6.1.23, 2.6.1.1
   2-oxoglutarate + erythro-4-hydroxy-L-glutamic acid → L-glutamate + 4-hydroxy-2-oxoglutarate + 2 H+_p+1  (cytoplasm)
   Genes: YALI1_B03198g or YALI1_F36966g

27. L-erythro-4-hydroxyglutamate:2-oxoglutarate aminotransferase, EC 2.6.1.23, 2.6.1.1
   2-oxoglutarate + erythro-4-hydroxy-L-glutamic acid → L-glutamate + 4-hydroxy-2-oxoglutarate + 2 H+_p+1  (peroxisome)
   Genes: YALI1_B03198g or YALI1_F36966g

28. proline oxidase (NAD), EC 1.5.99.8, 1.5.5.2
   FAD + L-proline → 1-pyrroline-5-carboxylate + FADH2 + H+_p+1  (mitochondria)
   Genes: YALI1_B12966g

29. spermine synthase, EC 2.5.1.16
   S-adenosylmethioninamine + spermidine → H+_p+1 + 5'-S-methyl-5'-thioadenosine + spermine  (cytoplasm)
   Genes: YALI1_E05701g or YALI1_E39295g

30. 4-aminobutanal:NAD+ 1-oxidoreductase; 4-aminobutyraldehyde:NAD+ oxidoreductase
   H2O + NAD + 4-Aminobutyraldehyde → NADH + 4-Aminobutanoate + 2 H+_p+1  (cytoplasm)
   Genes: YALI1_B02194g or YALI1_C04093g or COBRAProtein147 or YALI1_F31215g

31. Agmatine amidinohydrolase, EC 3.5.3.1, 3.5.3.11
   H2O + Agmatine → urea + putrescine  (cytoplasm)
   Genes: YALI1_E05074g

Genes: YALI1_B22853g, COBRAProtein98, YALI1_B19217g, COBRAProtein153, YALI1_E41754g, COBRAProtein165, YALI1_E41276g, YALI1_F21875g, COBRAProtein168, YALI1_C04093g, YALI1_D10197g, COBRAProtein147, YALI1_F06858g, COBRAProtein173, YALI1_D34865g, YALI1_D17462g, YALI1_C33005g, COBRAProtein182, COBRAProtein183, YALI1_A20176g, COBRAProtein366, YALI1_B12993g, YALI1_B03198g, YALI1_F36966g, YALI1_B18955g, COBRAProtein498, COBRAProtein499, YALI1_D18130g, YALI1_B15015g, YALI1_C05908g, YALI1_B12966g, YALI1_E05701g, YALI1_E39295g, YALI1_B02194g, YALI1_F31215g, YALI1_E05074g